bin_024 (David-Lee86/min-com-choc): dTDP-L-rhamnose biosynthesis
Organism: an organism or community that the file does not name
5 reactions and 8 genes.

1. dTTP:alpha-D-glucose-1-phosphate thymidylyltransferase
   dTTP + α-D-glucopyranose 1-phosphate + H+ => dTDP-α-D-glucose + diphosphate  (cytosol)
   Genes: (bin_024_contig4_53194_53460_-) or (bin_024_contig4_53505_54089_-)

2. dTDPglucose 4,6-hydro-lyase
   dTDP-α-D-glucose => H2O + dTDP-4-dehydro-6-deoxy-α-D-glucopyranose  (cytosol)
   Genes: (bin_024_contig4_54996_55142_-) or (bin_024_contig4_54086_54949_-)

3. dTDP-4-dehydro-6-deoxy-D-glucose 3,5-epimerase
   dTDP-4-dehydro-6-deoxy-α-D-glucopyranose => dTDP-4-dehydro-β-L-rhamnose  (cytosol)
   Genes: bin_024_contig4_52528_53091_-

4. dTDP-6-deoxy-L-mannose:NADP+ 4-oxidoreductase
   dTDP-4-dehydro-β-L-rhamnose + NADPH + H+ => dTDP-β-L-rhamnose + NADP+  (cytosol)
   Genes: bin_024_contig4_51629_52519_-

5. alpha-D-Glucose 1-phosphate 1,6-phosphomutase
   α-D-glucopyranose 1-phosphate <=> D-glucopyranose 6-phosphate  (cytosol)
   Genes: (bin_024_contig91_21017_21529_-) or (bin_024_contig91_19884_20999_-)

Genes: bin_024_contig4_54996_55142_-, bin_024_contig4_54086_54949_-, bin_024_contig4_53194_53460_-, bin_024_contig4_53505_54089_-, bin_024_contig4_52528_53091_-, bin_024_contig4_51629_52519_-, bin_024_contig91_21017_21529_-, bin_024_contig91_19884_20999_-